Transport, Inner Membrane in an organism or community that the file does not name
Subsystem of bin_16_metaspades (gzampieri/coco_paper), a genome-scale metabolic model of an organism or community that the file does not name. It holds 114 reactions and 41 genes.
The model file names no subsystems; reactions are grouped by the subsystem or pathway that their identifiers have in BiGG, VMH, KEGG or MetaCyc, so a group may be only a fragment of its pathway.

reaction | equation | compartment | EC | gene rule | PMID
1,2 diacylglycerol transport via flipping (periplasm to cytoplasm, n-C12:0) | 1,2-Diacyl-sn-glycerol (didodecanoyl, n-C12:0) [periplasm] -> 1,2-Diacyl-sn-glycerol (didodecanoyl, n-C12:0) [cytosol] | several | - | - | -
1,2 diacylglycerol transport via flipping (periplasm to cytoplasm, n-C14:0) | 1,2-Diacyl-sn-glycerol (ditetradecanoyl, n-C14:0) [periplasm] -> 1,2-Diacyl-sn-glycerol (ditetradecanoyl, n-C14:0) [cytosol] | several | - | - | -
1,2 diacylglycerol transport via flipping (periplasm to cytoplasm, n-C14:1) | 1,2-Diacyl-sn-glycerol (ditetradec-7-enoyl, n-C14:1) [periplasm] -> 1,2-Diacyl-sn-glycerol (ditetradec-7-enoyl, n-C14:1) [cytosol] | several | - | - | -
1,2 diacylglycerol transport via flipping (periplasm to cytoplasm, n-C16:1) | 1,2-Diacyl-sn-glycerol (dihexadec-9-enoyl, n-C16:1) [periplasm] -> 1,2-Diacyl-sn-glycerol (dihexadec-9-enoyl, n-C16:1) [cytosol] | several | - | - | -
1,2 diacylglycerol transport via flipping (periplasm to cytoplasm, n-C18:0) | 1,2-Diacyl-sn-glycerol (dioctadecanoyl, n-C18:0) [periplasm] -> 1,2-Diacyl-sn-glycerol (dioctadecanoyl, n-C18:0) [cytosol] | several | - | - | -
1,2 diacylglycerol transport via flipping (periplasm to cytoplasm, n-C18:1) | 1,2-Diacyl-sn-glycerol (dioctadec-11-enoyl, n-C18:1) [periplasm] -> 1,2-Diacyl-sn-glycerol (dioctadec-11-enoyl, n-C18:1) [cytosol] | several | - | - | -
2-Acyl-sn-glycero-3-phosphatidate (n-C16:0) transporter via facilitated diffusion (periplasm) | 2-hexadecanoyl-sn-glycerol 3-phosphate [periplasm] -> 2-hexadecanoyl-sn-glycerol 3-phosphate [cytosol] | several | - | - | -
2-Acyl-sn-glycero-3-phosphatidate (n-C16:1) transporter via facilitated diffusion (periplasm) | 2-hexadec-9-enoyl-sn-glycerol 3-phosphate [periplasm] -> 2-hexadec-9-enoyl-sn-glycerol 3-phosphate [cytosol] | several | - | - | -
2-Acyl-sn-glycero-3-phosphoethanolamine (n-C12:0) transporter via facilitated diffusion (periplasm) | 2-Acyl-sn-glycero-3-phosphoethanolamine (n-C12:0) [periplasm] -> 2-Acyl-sn-glycero-3-phosphoethanolamine (n-C12:0) [cytosol] | several | - | - | -
2-Acyl-sn-glycero-3-phosphoethanolamine (n-C14:1) transporter via facilitated diffusion (periplasm) | 2-Acyl-sn-glycero-3-phosphoethanolamine (n-C14:1) [periplasm] -> 2-Acyl-sn-glycero-3-phosphoethanolamine (n-C14:1) [cytosol] | several | - | - | -
2-Acyl-sn-glycero-3-phosphoethanolamine (n-C16:0) transporter via facilitated diffusion (periplasm) | 2-Acyl-sn-glycero-3-phosphoethanolamine (n-C16:0) [periplasm] -> 2-Acyl-sn-glycero-3-phosphoethanolamine (n-C16:0) [cytosol] | several | - | - | -
2-Acyl-sn-glycero-3-phosphoethanolamine (n-C18:0) transporter via facilitated diffusion (periplasm) | 2-Acyl-sn-glycero-3-phosphoethanolamine (n-C18:0) [periplasm] -> 2-Acyl-sn-glycero-3-phosphoethanolamine (n-C18:0) [cytosol] | several | - | - | -
2-Acyl-sn-glycero-3-phosphoethanolamine (n-C18:1) transporter via facilitated diffusion (periplasm) | 2-Acyl-sn-glycero-3-phosphoethanolamine (n-C18:1) [periplasm] -> 2-Acyl-sn-glycero-3-phosphoethanolamine (n-C18:1) [cytosol] | several | - | - | -
2-Acyl-sn-glycero-3-phosphoglycerol (n-C14:0) transporter via facilitated diffusion (periplasm) | 2-Acyl-sn-glycero-3-phosphoglycerol (n-C14:0) [periplasm] -> 2-Acyl-sn-glycero-3-phosphoglycerol (n-C14:0) [cytosol] | several | - | - | -
2-Acyl-sn-glycero-3-phosphoglycerol (n-C14:1) transporter via facilitated diffusion (periplasm) | 2-Acyl-sn-glycero-3-phosphoglycerol (n-C14:1) [periplasm] -> 2-Acyl-sn-glycero-3-phosphoglycerol (n-C14:1) [cytosol] | several | - | - | -
2-Acyl-sn-glycero-3-phosphoglycerol (n-C16:1) transporter via facilitated diffusion (periplasm) | 2-Acyl-sn-glycero-3-phosphoglycerol (n-C16:1) [periplasm] -> 2-Acyl-sn-glycero-3-phosphoglycerol (n-C16:1) [cytosol] | several | - | - | -
2-Acyl-sn-glycero-3-phosphoglycerol (n-C18:1) transporter via facilitated diffusion (periplasm) | 2-Acyl-sn-glycero-3-phosphoglycerol (n-C18:1) [periplasm] -> 2-Acyl-sn-glycero-3-phosphoglycerol (n-C18:1) [cytosol] | several | - | - | -
H+/Isovalerate symport (periplasm) | H+ [periplasm] + 3-Methylbutanoic acid [periplasm] -> H+ [cytosol] + 3-Methylbutanoic acid [cytosol] | several | - | - | -
N-Acetyl-D-glucosamine transport via PEP:Pyr PTS  (periplasm) | Phosphoenolpyruvate [cytosol] + N-Acetyl-D-glucosamine [periplasm] -> N-Acetyl-D-glucosamine 6-phosphate [cytosol] + Pyruvate [cytosol] | several | - | bin_16_metaspades__8_14 | -
N-acetylmuramate transport via PEP:Pyr PTS (periplasm) | Phosphoenolpyruvate [cytosol] + N-Acetylmuramate [periplasm] -> N-acetylmuramate 6-phosphate [cytosol] + Pyruvate [cytosol] | several | - | bin_16_metaspades__8_14 | -
Aminoimidazole riboside facilitated transport periplasm | Aminoimidazole-riboside [periplasm] <-> Aminoimidazole-riboside [cytosol] | several | - | - | -
D-alanyl-D-alanine (DalaDala) transport via ABC system (periplasm) | ATP [cytosol] + H2O [cytosol] + D-Alanyl-D-alanine [periplasm] -> ADP [cytosol] + D-Alanyl-D-alanine [cytosol] + H+ [cytosol] + Phosphate [cytosol] | several | - | bin_16_metaspades__37_3 or (bin_16_metaspades__11_13 and bin_16_metaspades__44_3) or (bin_16_metaspades__11_10 and bin_16_metaspades__11_13 and bin_16_metaspades__44_3) | -
L-arginine transport via ABC system (periplasm) | ATP [cytosol] + H2O [cytosol] + L-Arginine [periplasm] -> ADP [cytosol] + L-Arginine [cytosol] + H+ [cytosol] + Phosphate [cytosol] | several | 3.6.3.21 | bin_16_metaspades__3_51 or bin_16_metaspades__4_48 or (bin_16_metaspades__2_49 and bin_16_metaspades__3_53) or (bin_16_metaspades__3_53 and bin_16_metaspades__89_3) | -
L-aspartate transport via ABC system (periplasm) | ATP [cytosol] + H2O [cytosol] + L-Aspartate [periplasm] -> ADP [cytosol] + L-Aspartate [cytosol] + H+ [cytosol] + Phosphate [cytosol] | several | 3.6.3.21 | bin_16_metaspades__3_51 or bin_16_metaspades__4_48 or bin_16_metaspades__89_3 | -
Butyrate transport via proton symport, reversible (periplasm) | Butyrate (n-C4:0) [periplasm] + H+ [periplasm] <-> Butyrate (n-C4:0) [cytosol] + H+ [cytosol] | several | - | - | -
Cadmium (Cd+2) transport out via proton antiport (periplasm) | Cadmium [cytosol] + H+ [periplasm] + Potassium [periplasm] -> H+ [cytosol] + Potassium [cytosol] + Cadmium [periplasm] | several | - | bin_16_metaspades__8_35 | -
Cellobiose transport via PEPPyr PTS | Phosphoenolpyruvate [cytosol] + Cellobiose [extracellular space] -> Pyruvate [cytosol] + 6pgg c [cytosol] | several | - | bin_16_metaspades__8_13 and bin_16_metaspades__8_14 | -
L-Cysteinylglycine (Cys-Gly) transport via ABC system (periplasm) | ATP [cytosol] + H2O [cytosol] + Cys-Gly [periplasm] -> ADP [cytosol] + Cys-Gly [cytosol] + H+ [cytosol] + Phosphate [cytosol] | several | - | (bin_16_metaspades__11_13 and bin_16_metaspades__44_3) or (bin_16_metaspades__11_10 and bin_16_metaspades__11_13 and bin_16_metaspades__44_3) | -
Chitobiose transport via PEP:Pyr PTS (periplasm) | Phosphoenolpyruvate [cytosol] + N,N'-diacetylchitobiose [periplasm] -> Diacetylchitobiose-6-phosphate [cytosol] + Pyruvate [cytosol] | several | - | bin_16_metaspades__8_14 | -
CO2 transporter via diffusion (periplasm) | CO2 [periplasm] <-> CO2 [cytosol] | several | - | none (spontaneous) | -
Cobalt transport out via proton antiporter (periplasm) | Co2+ [cytosol] + H+ [periplasm] + Potassium [periplasm] -> H+ [cytosol] + Potassium [cytosol] + Co2+ [periplasm] | several | - | bin_16_metaspades__8_35 | -
D-carnitine transport via ABC system (periplasm) | ATP [cytosol] + H2O [cytosol] + D-Carnitine [periplasm] -> ADP [cytosol] + D-Carnitine [cytosol] + H+ [cytosol] + Phosphate [cytosol] | several | - | bin_16_metaspades__76_1 | -
D-carnitine outward transport (H+ antiport) | D-Carnitine [periplasm] + H+ [periplasm] <-> D-Carnitine [cytosol] + H+ [cytosol] | several | - | - | -
L-cysteine uptake via ABC system (periplasm) | ATP [cytosol] + H2O [cytosol] + L-Cysteine [periplasm] -> ADP [cytosol] + L-Cysteine [cytosol] + H+ [cytosol] + Phosphate [cytosol] | several | 3.6.3.21 | bin_16_metaspades__2_49 | -
D-alanine transport in via proton symport (periplasm) | D-Alanine [periplasm] + H+ [periplasm] -> D-Alanine [cytosol] + H+ [cytosol] | several | - | - | -
Ethanol reversible transport via diffusion (periplasm) | Ethanol [periplasm] <-> Ethanol [cytosol] | several | - | none (spontaneous) | -
Fatty-acid--CoA ligase (isobutanoate transport via vectoral Co-A coupling) | ATP [cytosol] + CoA [cytosol] + H+ [periplasm] + Isobutyrate [periplasm] -> AMP [cytosol] + H+ [cytosol] + Diphosphate [cytosol] + Isobutyryl-CoA [cytosol] | several | - | - | -
Iron(II) transport out via antiport (periplasm) | Fe2+ [cytosol] + H+ [periplasm] + Potassium [periplasm] -> H+ [cytosol] + Potassium [cytosol] + Fe2+ [periplasm] | several | - | bin_16_metaspades__8_35 | -
Formamide transport | Formamide [cytosol] <-> Formamide [periplasm] | several | - | - | -
Fructoselysine transport via proton symport (periplasm) | Fructoselysine [periplasm] + H+ [periplasm] -> Fructoselysine [cytosol] + H+ [cytosol] | several | - | bin_16_metaspades__9_13 | -
Fructose transport via PEP:Pyr PTS (f6p generating) (periplasm) | Phosphoenolpyruvate [cytosol] + D-Fructose [periplasm] -> D-Fructose 6-phosphate [cytosol] + Pyruvate [cytosol] | several | - | bin_16_metaspades__8_14 | -
D-fructose transport via PEP:Pyr PTS (periplasm) | Phosphoenolpyruvate [cytosol] + D-Fructose [periplasm] -> D-Fructose 1-phosphate [cytosol] + Pyruvate [cytosol] | several | - | bin_16_metaspades__27_9 or (bin_16_metaspades__27_9 and bin_16_metaspades__8_14) or (bin_16_metaspades__27_9 and bin_16_metaspades__8_13 and bin_16_metaspades__8_14) | -
Sn-glycerol-3-phosphoethanolamine transport via ABC system (periplasm) | ATP [cytosol] + H2O [cytosol] + Sn-Glycero-3-phosphoethanolamine [periplasm] -> ADP [cytosol] + Sn-Glycero-3-phosphoethanolamine [cytosol] + H+ [cytosol] + Phosphate [cytosol] | several | - | bin_16_metaspades__69_5 or bin_16_metaspades__72_3 | -
D-gluconate transport via proton symport, reversible (periplasm) | D-Gluconate [periplasm] + H+ [periplasm] <-> D-Gluconate [cytosol] + H+ [cytosol] | several | - | bin_16_metaspades__27_5 | -
D-glucose transport via PEP:Pyr PTS (periplasm) | Phosphoenolpyruvate [cytosol] + D-Glucose [periplasm] -> D-Glucose 6-phosphate [cytosol] + Pyruvate [cytosol] | several | - | bin_16_metaspades__8_14 | -
L-glutamine transport via ABC system (periplasm) | ATP [cytosol] + H2O [cytosol] + L-Glutamine [periplasm] -> ADP [cytosol] + L-Glutamine [cytosol] + H+ [cytosol] + Phosphate [cytosol] | several | 3.6.3.21 | (bin_16_metaspades__3_51 and bin_16_metaspades__3_53) or (bin_16_metaspades__3_53 and bin_16_metaspades__89_3) | -
L-glutamate transport via ABC system (periplasm) | ATP [cytosol] + H2O [cytosol] + L-Glutamate [periplasm] -> ADP [cytosol] + L-Glutamate [cytosol] + H+ [cytosol] + Phosphate [cytosol] | several | 3.6.3.21 | bin_16_metaspades__3_51 or bin_16_metaspades__4_48 or bin_16_metaspades__89_3 | -
L-glutamate transport via proton symport, reversible (periplasm) | L-Glutamate [periplasm] + H+ [periplasm] <-> L-Glutamate [cytosol] + H+ [cytosol] | several | - | - | -
Sn-Glycerol 2-phosphate transport via ABC system (periplasm) | ATP [cytosol] + H2O [cytosol] + Glycerol 2-phosphate [periplasm] -> ADP [cytosol] + Glycerol 2-phosphate [cytosol] + H+ [cytosol] + Phosphate [cytosol] | several | - | bin_16_metaspades__69_5 | -
Sn-Glycerol 3-phosphate transport via ABC system (periplasm) | ATP [cytosol] + H2O [cytosol] + Glycerol 3-phosphate [periplasm] -> ADP [cytosol] + Glycerol 3-phosphate [cytosol] + H+ [cytosol] + Phosphate [cytosol] | several | 3.6.3.20 | bin_16_metaspades__69_5 or bin_16_metaspades__72_3 | -
Glycerol transport via channel (periplasm) | Glycerol [cytosol] <-> Glycerol [periplasm] | several | - | none (spontaneous) | -
H2O transport via diffusion (periplasm) | H2O [periplasm] <-> H2O [cytosol] | several | - | none (spontaneous) | -
Hydrogen transport diffusion (periplasm) | H2 [periplasm] <-> H2 [cytosol] | several | - | none (spontaneous) | -
L-histidine transport via ABC system (periplasm) | ATP [cytosol] + H2O [cytosol] + L-Histidine [periplasm] -> ADP [cytosol] + H+ [cytosol] + L-Histidine [cytosol] + Phosphate [cytosol] | several | 3.6.3.21 | bin_16_metaspades__3_51 or bin_16_metaspades__4_48 or (bin_16_metaspades__3_53 and bin_16_metaspades__89_3) | -
L-isoleucine transport via ABC system (periplasm) | ATP [cytosol] + H2O [cytosol] + L-Isoleucine [periplasm] -> ADP [cytosol] + H+ [cytosol] + L-Isoleucine [cytosol] + Phosphate [cytosol] | several | - | bin_16_metaspades__13_12 or bin_16_metaspades__4_48 or (bin_16_metaspades__13_12 and bin_16_metaspades__13_13) or (bin_16_metaspades__13_10 and bin_16_metaspades__13_12 and bin_16_metaspades__13_13) or (bin_16_metaspades__13_10 and bin_16_metaspades__13_12 and bin_16_metaspades__4_48) or (bin_16_metaspades__13_10 and bin_16_metaspades__13_12 and bin_16_metaspades__13_13 and bin_16_metaspades__13_14) | -
L-leucine transport via ABC system (periplasm) | ATP [cytosol] + H2O [cytosol] + L-Leucine [periplasm] -> ADP [cytosol] + H+ [cytosol] + L-Leucine [cytosol] + Phosphate [cytosol] | several | - | bin_16_metaspades__13_12 or bin_16_metaspades__4_48 or (bin_16_metaspades__13_12 and bin_16_metaspades__13_13) or (bin_16_metaspades__13_10 and bin_16_metaspades__13_12 and bin_16_metaspades__13_13) or (bin_16_metaspades__13_10 and bin_16_metaspades__13_12 and bin_16_metaspades__4_48) or (bin_16_metaspades__13_10 and bin_16_metaspades__13_12 and bin_16_metaspades__13_13 and bin_16_metaspades__13_14) | -
L-lysine transport via ABC system (periplasm) | ATP [cytosol] + H2O [cytosol] + L-Lysine [periplasm] -> ADP [cytosol] + H+ [cytosol] + L-Lysine [cytosol] + Phosphate [cytosol] | several | 3.6.3.21 | bin_16_metaspades__3_51 or bin_16_metaspades__76_1 or (bin_16_metaspades__3_53 and bin_16_metaspades__89_3) | -
Maltose transport via ABC system (periplasm) | ATP [cytosol] + H2O [cytosol] + Maltose [periplasm] -> ADP [cytosol] + H+ [cytosol] + Maltose [cytosol] + Phosphate [cytosol] | several | 3.6.3.19 | bin_16_metaspades__94_2 or (bin_16_metaspades__69_5 and bin_16_metaspades__94_2) | -
Maltohexaose transport via ABC system (periplasm) | ATP [cytosol] + H2O [cytosol] + Maltohexaose [periplasm] -> ADP [cytosol] + H+ [cytosol] + Maltohexaose [cytosol] + Phosphate [cytosol] | several | - | bin_16_metaspades__94_2 or (bin_16_metaspades__69_5 and bin_16_metaspades__94_2) | -
Maltose transport via PEP:Pyr PTS (periplasm) | Phosphoenolpyruvate [cytosol] + Maltose [periplasm] -> Maltose 6'-phosphate [cytosol] + Pyruvate [cytosol] | several | - | bin_16_metaspades__8_14 | -
Methanol reversible transport via diffusion (periplasm) | Methanol [periplasm] <-> Methanol [cytosol] | several | - | none (spontaneous) | -
Mannitol transport via PEP:Pyr PTS (periplasm) | Phosphoenolpyruvate [cytosol] + D-Mannitol [periplasm] -> D-Mannitol 1-phosphate [cytosol] + Pyruvate [cytosol] | several | - | bin_16_metaspades__8_14 | -
Manganese (Mn+2) transport in via proton symport (periplasm) | H+ [periplasm] + Mn2+ [periplasm] -> H+ [cytosol] + Mn2+ [cytosol] | several | - | bin_16_metaspades__10_20 and bin_16_metaspades__4_41 | -
Methanesulfonate transport via ABC system (periplasm) | ATP [cytosol] + H2O [cytosol] + Methanesulfonate [periplasm] -> ADP [cytosol] + H+ [cytosol] + Methanesulfonate [cytosol] + Phosphate [cytosol] | several | - | bin_16_metaspades__34_5 | -
Nickel transport out via antiport (periplasm) | Nickel [cytosol] + H+ [periplasm] + Potassium [periplasm] -> H+ [cytosol] + Potassium [cytosol] + Nickel [periplasm] | several | - | bin_16_metaspades__8_35 | -
Ornithine transport via ABC system (periplasm) | ATP [cytosol] + H2O [cytosol] + Ornithine [periplasm] -> ADP [cytosol] + H+ [cytosol] + Ornithine [cytosol] + Phosphate [cytosol] | several | 3.6.3.21 | bin_16_metaspades__3_51 | -
Phosphatidate transport via ABC system (n-C12:0, periplasm) | ATP [cytosol] + H2O [cytosol] + 1,2-didodecanoyl-sn-glycerol 3-phosphate [cytosol] -> ADP [cytosol] + H+ [cytosol] + Phosphate [cytosol] + 1,2-didodecanoyl-sn-glycerol 3-phosphate [periplasm] | several | - | bin_16_metaspades__1_16 or bin_16_metaspades__49_6 | -
Phosphatidate transport via ABC system (n-C14:0, periplasm) | ATP [cytosol] + H2O [cytosol] + 1,2-ditetradecanoyl-sn-glycerol 3-phosphate [cytosol] -> ADP [cytosol] + H+ [cytosol] + Phosphate [cytosol] + 1,2-ditetradecanoyl-sn-glycerol 3-phosphate [periplasm] | several | - | bin_16_metaspades__1_16 or bin_16_metaspades__49_6 | -
Phosphatidate transport via ABC system (n-C14:1, periplasm) | ATP [cytosol] + H2O [cytosol] + 1,2-ditetradec-7-enoyl-sn-glycerol 3-phosphate [cytosol] -> ADP [cytosol] + H+ [cytosol] + Phosphate [cytosol] + 1,2-ditetradec-7-enoyl-sn-glycerol 3-phosphate [periplasm] | several | - | bin_16_metaspades__1_16 or bin_16_metaspades__49_6 | -
Phosphatidate transport via ABC system (n-C16:0, periplasm) | ATP [cytosol] + H2O [cytosol] + 1,2-dihexadecanoyl-sn-glycerol 3-phosphate [cytosol] -> ADP [cytosol] + H+ [cytosol] + Phosphate [cytosol] + 1,2-dihexadecanoyl-sn-glycerol 3-phosphate [periplasm] | several | - | bin_16_metaspades__1_16 or bin_16_metaspades__49_6 | -
Phosphatidate transport via ABC system (n-C16:1, periplasm) | ATP [cytosol] + H2O [cytosol] + 1,2-dihexadec-9-enoyl-sn-glycerol 3-phosphate [cytosol] -> ADP [cytosol] + H+ [cytosol] + Phosphate [cytosol] + 1,2-dihexadec-9-enoyl-sn-glycerol 3-phosphate [periplasm] | several | - | bin_16_metaspades__1_16 or bin_16_metaspades__49_6 | -
Phosphatidate transport via ABC system (n-C18:0, periplasm) | ATP [cytosol] + H2O [cytosol] + 1,2-dioctadecanoyl-sn-glycerol 3-phosphate [cytosol] -> ADP [cytosol] + H+ [cytosol] + Phosphate [cytosol] + 1,2-dioctadecanoyl-sn-glycerol 3-phosphate [periplasm] | several | - | bin_16_metaspades__1_16 or bin_16_metaspades__49_6 | -
Phosphatidate transport via ABC system (n-C18:1, periplasm) | ATP [cytosol] + H2O [cytosol] + 1,2-dioctadec-11-enoyl-sn-glycerol 3-phosphate [cytosol] -> ADP [cytosol] + H+ [cytosol] + Phosphate [cytosol] + 1,2-dioctadec-11-enoyl-sn-glycerol 3-phosphate [periplasm] | several | - | bin_16_metaspades__1_16 or bin_16_metaspades__49_6 | -
Phosphatidylethanolamine transport via ABC system (n-C12:0, periplasm) | ATP [cytosol] + H2O [cytosol] + Phosphatidylethanolamine (didodecanoyl, n-C12:0) [cytosol] -> ADP [cytosol] + H+ [cytosol] + Phosphate [cytosol] + Phosphatidylethanolamine (didodecanoyl, n-C12:0) [periplasm] | several | - | bin_16_metaspades__1_16 or bin_16_metaspades__1_17 or bin_16_metaspades__49_6 | -
Phosphatidylethanolamine transport via ABC system (n-C14:0, periplasm) | ATP [cytosol] + H2O [cytosol] + Phosphatidylethanolamine (ditetradecanoyl, n-C14:0) [cytosol] -> ADP [cytosol] + H+ [cytosol] + Phosphate [cytosol] + Phosphatidylethanolamine (ditetradecanoyl, n-C14:0) [periplasm] | several | - | bin_16_metaspades__1_16 or bin_16_metaspades__49_6 | -
Phosphatidylethanolamine transport via ABC system (n-C14:1, periplasm) | ATP [cytosol] + H2O [cytosol] + Phosphatidylethanolamine (ditetradec-7-enoyl, n-C14:1) [cytosol] -> ADP [cytosol] + H+ [cytosol] + Phosphate [cytosol] + Phosphatidylethanolamine (ditetradec-7-enoyl, n-C14:1) [periplasm] | several | - | bin_16_metaspades__1_16 or bin_16_metaspades__49_6 | -
Phosphatidylethanolamine transport via ABC system (n-C16:0, periplasm) | ATP [cytosol] + H2O [cytosol] + Phosphatidylethanolamine (dihexadecanoyl, n-C16:0) [cytosol] -> ADP [cytosol] + H+ [cytosol] + Phosphate [cytosol] + Phosphatidylethanolamine (dihexadecanoyl, n-C16:0) [periplasm] | several | - | bin_16_metaspades__1_16 or bin_16_metaspades__1_17 or bin_16_metaspades__49_6 | -
Phosphatidylethanolamine transport via ABC system (n-C18:0, periplasm) | ATP [cytosol] + H2O [cytosol] + Phosphatidylethanolamine (dioctadecanoyl, n-C18:0) [cytosol] -> ADP [cytosol] + H+ [cytosol] + Phosphate [cytosol] + Phosphatidylethanolamine (dioctadecanoyl, n-C18:0) [periplasm] | several | - | bin_16_metaspades__1_16 or bin_16_metaspades__1_17 or bin_16_metaspades__49_6 | -
Phosphatidylethanolamine transport via ABC system (n-C18:1, periplasm) | ATP [cytosol] + H2O [cytosol] + Phosphatidylethanolamine (dioctadec-11-enoyl, n-C18:1) [cytosol] -> ADP [cytosol] + H+ [cytosol] + Phosphate [cytosol] + Phosphatidylethanolamine (dioctadec-11-enoyl, n-C18:1) [periplasm] | several | - | bin_16_metaspades__1_16 or bin_16_metaspades__1_17 or bin_16_metaspades__49_6 | -
Phosphatidylglycerol transport via ABC system (n-C12:0, periplasm) | ATP [cytosol] + H2O [cytosol] + Phosphatidylglycerol (didodecanoyl, n-C12:0) [cytosol] -> ADP [cytosol] + H+ [cytosol] + Phosphate [cytosol] + Phosphatidylglycerol (didodecanoyl, n-C12:0) [periplasm] | several | - | bin_16_metaspades__1_16 or bin_16_metaspades__49_6 | -
Phosphatidylglycerol transport via ABC system (n-C14:0, periplasm) | ATP [cytosol] + H2O [cytosol] + Phosphatidylglycerol (ditetradecanoyl, n-C14:0) [cytosol] -> ADP [cytosol] + H+ [cytosol] + Phosphate [cytosol] + Phosphatidylglycerol (ditetradecanoyl, n-C14:0) [periplasm] | several | - | bin_16_metaspades__1_16 or bin_16_metaspades__49_6 | -
Phosphatidylglycerol transport via ABC system (n-C14:1, periplasm) | ATP [cytosol] + H2O [cytosol] + Phosphatidylglycerol (ditetradec-7-enoyl, n-C14:1) [cytosol] -> ADP [cytosol] + H+ [cytosol] + Phosphate [cytosol] + Phosphatidylglycerol (ditetradec-7-enoyl, n-C14:1) [periplasm] | several | - | bin_16_metaspades__1_16 or bin_16_metaspades__49_6 | -
Phosphatidylglycerol transport via ABC system (n-C16:0, periplasm) | ATP [cytosol] + H2O [cytosol] + Phosphatidylglycerol (dihexadecanoyl, n-C16:0) [cytosol] -> ADP [cytosol] + H+ [cytosol] + Phosphate [cytosol] + Phosphatidylglycerol (dihexadecanoyl, n-C16:0) [periplasm] | several | - | bin_16_metaspades__1_16 or bin_16_metaspades__49_6 | -
Phosphatidylglycerol transport via ABC system (n-C16:1, periplasm) | ATP [cytosol] + H2O [cytosol] + Phosphatidylglycerol (dihexadec-9-enoyl, n-C16:1) [cytosol] -> ADP [cytosol] + H+ [cytosol] + Phosphate [cytosol] + Phosphatidylglycerol (dihexadec-9-enoyl, n-C16:1) [periplasm] | several | - | bin_16_metaspades__1_16 or bin_16_metaspades__49_6 | -
Phosphatidylglycerol transport via ABC system (n-C18:0, periplasm) | ATP [cytosol] + H2O [cytosol] + Phosphatidylglycerol (dioctadecanoyl, n-C18:0) [cytosol] -> ADP [cytosol] + H+ [cytosol] + Phosphate [cytosol] + Phosphatidylglycerol (dioctadecanoyl, n-C18:0) [periplasm] | several | - | bin_16_metaspades__1_16 or bin_16_metaspades__49_6 | -
Phosphatidylglycerol transport via ABC system (n-C18:1, periplasm) | ATP [cytosol] + H2O [cytosol] + Phosphatidylglycerol (dioctadec-11-enoyl, n-C18:1) [cytosol] -> ADP [cytosol] + H+ [cytosol] + Phosphate [cytosol] + Phosphatidylglycerol (dioctadec-11-enoyl, n-C18:1) [periplasm] | several | - | bin_16_metaspades__1_16 or bin_16_metaspades__49_6 | -
Phosphatidylglycerophosphate transport via ABC system (n-C12:0, periplasm) | ATP [cytosol] + H2O [cytosol] + Phosphatidylglycerophosphate (didodecanoyl, n-C12:0) [cytosol] -> ADP [cytosol] + H+ [cytosol] + Phosphate [cytosol] + Phosphatidylglycerophosphate (didodecanoyl, n-C12:0) [periplasm] | several | - | bin_16_metaspades__1_16 or bin_16_metaspades__1_17 or bin_16_metaspades__49_6 | -
Phosphatidylglycerophosphate transport via ABC system (n-C14:0, periplasm) | ATP [cytosol] + H2O [cytosol] + Phosphatidylglycerophosphate (ditetradecanoyl, n-C14:0) [cytosol] -> ADP [cytosol] + H+ [cytosol] + Phosphate [cytosol] + Phosphatidylglycerophosphate (ditetradecanoyl, n-C14:0) [periplasm] | several | - | bin_16_metaspades__1_16 or bin_16_metaspades__49_6 | -
Phosphatidylglycerophosphate transport via ABC system (n-C14:1, periplasm) | ATP [cytosol] + H2O [cytosol] + Phosphatidylglycerophosphate (ditetradec-7-enoyl, n-C14:1) [cytosol] -> ADP [cytosol] + H+ [cytosol] + Phosphate [cytosol] + Phosphatidylglycerophosphate (ditetradec-7-enoyl, n-C14:1) [periplasm] | several | - | bin_16_metaspades__1_16 or bin_16_metaspades__49_6 | -
Phosphatidylglycerophosphate transport via ABC system (n-C16:0, periplasm) | ATP [cytosol] + H2O [cytosol] + Phosphatidylglycerophosphate (dihexadecanoyl, n-C16:0) [cytosol] -> ADP [cytosol] + H+ [cytosol] + Phosphate [cytosol] + Phosphatidylglycerophosphate (dihexadecanoyl, n-C16:0) [periplasm] | several | - | bin_16_metaspades__1_16 or bin_16_metaspades__1_17 or bin_16_metaspades__49_6 | -
Phosphatidylglycerophosphate transport via ABC system (n-C16:1, periplasm) | ATP [cytosol] + H2O [cytosol] + Phosphatidylglycerophosphate (dihexadec-9-enoyl, n-C16:1) [cytosol] -> ADP [cytosol] + H+ [cytosol] + Phosphate [cytosol] + Phosphatidylglycerophosphate (dihexadec-9-enoyl, n-C16:1) [periplasm] | several | - | bin_16_metaspades__1_16 or bin_16_metaspades__1_17 or bin_16_metaspades__49_6 | -
Phosphatidylglycerophosphate transport via ABC system (n-C18:0, periplasm) | ATP [cytosol] + H2O [cytosol] + Phosphatidylglycerophosphate (dioctadecanoyl, n-C18:0) [cytosol] -> ADP [cytosol] + H+ [cytosol] + Phosphate [cytosol] + Phosphatidylglycerophosphate (dioctadecanoyl, n-C18:0) [periplasm] | several | - | bin_16_metaspades__1_16 or bin_16_metaspades__1_17 or bin_16_metaspades__49_6 | -
Phosphatidylglycerophosphate transport via ABC system (n-C18:1, periplasm) | ATP [cytosol] + H2O [cytosol] + Phosphatidylglycerophosphate (dioctadec-11-enoyl, n-C18:1) [cytosol] -> ADP [cytosol] + H+ [cytosol] + Phosphate [cytosol] + Phosphatidylglycerophosphate (dioctadec-11-enoyl, n-C18:1) [periplasm] | several | - | bin_16_metaspades__1_16 or bin_16_metaspades__1_17 or bin_16_metaspades__49_6 | -
Phosphate transport in via three Na+ symporter (periplasm) | 3 Sodium [periplasm] + Phosphate [periplasm] -> 3 Sodium [cytosol] + Phosphate [cytosol] | several | - | bin_16_metaspades__1_50 | -
Inorganic diphosphatase (one proton translocation) (periplasm) | H2O [cytosol] + Diphosphate [cytosol] -> 2 Phosphate [cytosol] + H+ [periplasm] | several | 3.6.1.1 | bin_16_metaspades__3_62 | -
H+/Propionate symporter (periplasm) | H+ [periplasm] + Propionate (n-C3:0) [periplasm] -> H+ [cytosol] + Propionate (n-C3:0) [cytosol] | several | - | - | -
L-proline transport via ABC system (periplasm) | ATP [cytosol] + H2O [cytosol] + L-Proline [periplasm] -> ADP [cytosol] + H+ [cytosol] + Phosphate [cytosol] + L-Proline [cytosol] | several | - | bin_16_metaspades__4_48 or bin_16_metaspades__76_1 | -
L-proline reversible transport via proton symport (periplasm) | H+ [periplasm] + L-Proline [periplasm] <-> H+ [cytosol] + L-Proline [cytosol] | several | - | - | -
Psicoselysine transport via proton symport (periplasm) | H+ [periplasm] + Psicoselysine [periplasm] -> H+ [cytosol] + Psicoselysine [cytosol] | several | - | bin_16_metaspades__9_13 | -
D-ribose transport via ABC system (periplasm) | ATP [cytosol] + H2O [cytosol] + D-Ribose [periplasm] -> ADP [cytosol] + H+ [cytosol] + Phosphate [cytosol] + D-Ribose [cytosol] | several | 3.6.3.17 | bin_16_metaspades__16_13 or bin_16_metaspades__4_19 or bin_16_metaspades__4_2 or (bin_16_metaspades__16_13 and bin_16_metaspades__16_14) or (bin_16_metaspades__16_13 and bin_16_metaspades__16_14 and bin_16_metaspades__16_16) or (bin_16_metaspades__16_13 and bin_16_metaspades__16_15 and bin_16_metaspades__4_2) or (bin_16_metaspades__16_14 and bin_16_metaspades__16_15 and bin_16_metaspades__16_16) or (bin_16_metaspades__16_13 and bin_16_metaspades__16_14 and bin_16_metaspades__16_15 and bin_16_metaspades__16_16) | -
Salmochelin S4 transport via ABC system periplasm | ATP [cytosol] + H2O [cytosol] + Salmochelin-S4 [cytosol] -> ADP [cytosol] + H+ [cytosol] + Phosphate [cytosol] + Salmochelin-S4 [periplasm] | several | - | - | -
Sucrose transport via PEP:Pyr  (periplasm) | Phosphoenolpyruvate [cytosol] + Sucrose [periplasm] -> Pyruvate [cytosol] + Sucrose 6-phosphate [cytosol] | several | - | bin_16_metaspades__8_14 | -
D-tartrate transport via proton symport (3 H) (periplasm) | 3 H+ [periplasm] + D-tartrate [periplasm] -> 3 H+ [cytosol] + D-tartrate [cytosol] | several | - | - | -
L-threonine transport via ABC system (periplasm) | ATP [cytosol] + H2O [cytosol] + L-Threonine [periplasm] -> ADP [cytosol] + H+ [cytosol] + Phosphate [cytosol] + L-Threonine [cytosol] | several | - | bin_16_metaspades__13_12 or (bin_16_metaspades__13_12 and bin_16_metaspades__13_13) or (bin_16_metaspades__13_10 and bin_16_metaspades__13_12 and bin_16_metaspades__13_13) or (bin_16_metaspades__13_10 and bin_16_metaspades__13_12 and bin_16_metaspades__4_48) | -
L-threonine reversible transport via proton symport (periplasm) | H+ [periplasm] + L-Threonine [periplasm] <-> H+ [cytosol] + L-Threonine [cytosol] | several | - | - | -
Toluene transport via diffusion | Toluene [periplasm] <-> Toluene [cytosol] | several | - | - | -
Trehalose transport via PEP:Pyr PTS (periplasm) | Phosphoenolpyruvate [cytosol] + Trehalose [periplasm] -> Pyruvate [cytosol] + Alpha,alpha'-Trehalose 6-phosphate [cytosol] | several | 2.7.1.69 | bin_16_metaspades__8_14 | -
L-valine transport via ABC system (periplasm) | ATP [cytosol] + H2O [cytosol] + L-Valine [periplasm] -> ADP [cytosol] + H+ [cytosol] + Phosphate [cytosol] + L-Valine [cytosol] | several | - | bin_16_metaspades__13_12 or bin_16_metaspades__4_48 or (bin_16_metaspades__13_12 and bin_16_metaspades__13_13) or (bin_16_metaspades__13_10 and bin_16_metaspades__13_12 and bin_16_metaspades__13_13) or (bin_16_metaspades__13_10 and bin_16_metaspades__13_12 and bin_16_metaspades__4_48) or (bin_16_metaspades__13_10 and bin_16_metaspades__13_12 and bin_16_metaspades__13_13 and bin_16_metaspades__13_14) | -
D-xylose transport via ABC system (periplasm) | ATP [cytosol] + H2O [cytosol] + D-Xylose [periplasm] -> ADP [cytosol] + H+ [cytosol] + Phosphate [cytosol] + D-Xylose [cytosol] | several | - | (bin_16_metaspades__4_1 and bin_16_metaspades__4_2) or (bin_16_metaspades__4_1 and bin_16_metaspades__4_3) or (bin_16_metaspades__4_1 and bin_16_metaspades__4_2 and bin_16_metaspades__4_3) | -
Zinc transport out via antiport (periplasm) | Zinc [cytosol] + H+ [periplasm] + Potassium [periplasm] -> H+ [cytosol] + Potassium [cytosol] + Zinc [periplasm] | several | - | bin_16_metaspades__8_35 | -
Chromate transport via ABC system (periplasm) | ATP [cytosol] + H2O [cytosol] + Chromate [periplasm] -> ADP [cytosol] + H+ [cytosol] + Phosphate [cytosol] + Chromate [cytosol] | several | - | - | -
Chromate transport out via proton antiport (cytoplasm to periplasm) | H+ [periplasm] + Chromate [cytosol] -> H+ [cytosol] + Chromate [periplasm] | several | - | bin_16_metaspades__58_2 | -
D-arabinose transport via proton symport (periplasm) | H+ [periplasm] + D Arabinose [periplasm] -> H+ [cytosol] + D Arabinose [cytosol] | several | - | - | -
D-arabinose transport via proton antiport (periplasm) | H+ [periplasm] + D Arabinose [cytosol] -> H+ [cytosol] + D Arabinose [periplasm] | several | - | bin_16_metaspades__16_11 | -